1778.15 (emmamglass/ProbioticsAndWomensHealth): Arachidonic acid metabolism
Organism: Mycobacterium gordonae
7 reactions and 5 genes.
The model file names no subsystems; reactions are grouped by the subsystem or pathway that their identifiers have in BiGG, VMH, KEGG or MetaCyc, so a group may be only a fragment of its pathway.
Gene identifiers with a prefix, such as mno:Mnod_6498, appear to be sequence matches in KEGG and can belong to other species.

1. Arachidonate:oxygen oxidoreductase, EC 1.14.99.1
   Arachidonate + 2 O2 ⇌ PGG2  (cytosol)
   Genes: mno:Mnod_6498 or nco:AAW31_14550

2. 5,6-EET hydrolase, EC 3.3.2.10
   5,6-DHET → 5,6-EET + H2O  (cytosol)
   Genes: sch:Sphch_3450 or tbh:Tbon_07320

3. 11,12-EET hydrolase, EC 3.3.2.10
   11,12-DHET → 11,12-EET + H2O  (cytosol)
   Genes: sch:Sphch_3450 or tbh:Tbon_07320

4. 8,9-EET hydrolase, EC 3.3.2.10
   8,9-DHET → 8,9-EET + H2O  (cytosol)
   Genes: sch:Sphch_3450 or tbh:Tbon_07320

5. 14,15-EET hydrolase, EC 3.3.2.10
   14,15-DHET → 14,15-EET + H2O  (cytosol)
   Genes: sch:Sphch_3450 or tbh:Tbon_07320

6. Glutathione: 15-HPETE oxidoreductase, EC 1.11.1.9
   15(S)-HPETE + 2 GSH → 15(S)-HETE + H2O + Oxidized glutathione  (cytosol)
   Genes: mfj:MFLOJ_20770

7. Glutathione: 5-HPETE oxidoreductase, EC 1.11.1.9
   5(S)-HPETE + 2 GSH → 5-HETE + H2O + Oxidized glutathione  (cytosol)
   Genes: mfj:MFLOJ_20770

Genes: mno:Mnod_6498, nco:AAW31_14550, sch:Sphch_3450, tbh:Tbon_07320, mfj:MFLOJ_20770